AGORA2 Cutibacterium acnes HL103PA1: Nucleotide salvage pathway
Organism: Cutibacterium acnes HL103PA1
4 reactions and 7 genes.

- Adenine + 5-Phospho-alpha-D-ribose 1-diphosphate -> AMP + Diphosphate in the cytosol. Adenine Phosphoribosyltransferase (EC 2.4.2.7, 2.4.2.8), encoded by WP_002513549.1 or HMPREF9341_RS04285.
- Guanine + 5-Phospho-alpha-D-ribose 1-diphosphate -> GMP + Diphosphate in the cytosol. Guanine Phosphoribosyltransferase (EC 2.4.2.22, 2.4.2.7, 2.4.2.8), encoded by HMPREF9341_RS07810 or HMPREF9341_RS01900.
- Hypoxanthine + 5-Phospho-alpha-D-ribose 1-diphosphate -> IMP + Diphosphate in the cytosol. Hypoxanthine Phosphoribosyltransferase (Hypoxanthine) (EC 2.4.2.8), encoded by HMPREF9341_RS07810.
- 5-Phospho-alpha-D-ribose 1-diphosphate + uracil -> Diphosphate + UMP in the cytosol. uracil phosphoribosyltransferase (EC 2.4.2.9), encoded by HMPREF9341_RS03470 and (HMPREF9341_RS09805 or WP_002514629.1 or HMPREF9341_RS03470).